De Novo Triacylglycerol Biosynthesis TG(10:0/18:0/12:0) (SMP0104798, PW105839)

Organism: Rattus norvegicus
Category: Metabolic

Summary:
A triglyceride (TG, triacylglycerol, TAG, or triacylglyceride) is an ester derived from glycerol and three fatty acids. Triglycerides are the main constituents of body fat in humans and other animals, as well as vegetable fat. They are also present in the blood to enable the bidirectional transference of adipose fat and blood glucose from the liver, and are a major component of human skin oils (Wikipedia). De novo biosynthesis of triglycerides is also known as the phosphatidic acid pathway, and it is mainly associated with the liver and adipose tissue. All membrane-localized enzymes are coloured dark green in the image. First, dihydroxyacetone phosphate (or glycerone phosphate) from glycolysis is used by the cytosolic enzyme glycerol-3-phosphate dehydrogenase [NAD(+)] to synthesize sn-glycerol 3-phosphate. Second, the mitochondrial outer membrane enzyme glycerol-3-phosphate acyltransferase esterifies an acyl-group to the sn-1 position of sn-glycerol 3-phosphate to form 1-acyl-sn-glycerol 3-phosphate (lysophosphatidic acid or LPA). The next three steps are localized to the endoplasmic reticulum membrane. The enzyme 1-acyl-sn-glycerol-3-phosphate acyltransferase converts LPA into phosphatidic acid (1,2-diacyl-sn-glycerol 3-phosphate) by esterifying an acyl-group to the sn-2 position of the glycerol backbone. Next, magnesium-dependent phosphatidate phosphatase catalyzes the conversion of phosphatidic acid into diacylglycerol. Last, the enzyme diacylglycerol O-acyltransferase synthesizes triacylglycerol from diacylglycerol and a fatty acyl-CoA.

Reactions:
1. NADH + Dihydroxyacetone phosphate + Hydrogen Ion => NAD + Glycerol 3-phosphate; catalysed by Glycerol-3-phosphate dehydrogenase [NAD(+)], cytoplasmic (Gpd1l)
2. Decanoyl-CoA + Glycerol 3-phosphate => Coenzyme A + LPA(10:0/0:0); catalysed by Glycerol-3-phosphate acyltransferase 2, mitochondrial (Gpat2)
3. Transport: LPA(10:0/0:0) [Mitochondrial Outer Membrane] => LPA(10:0/0:0) [Endoplasmic Reticulum Membrane]
4. Stearoyl-CoA + LPA(10:0/0:0) => Coenzyme A + PA(10:0/18:0); catalysed by 1-acylglycerol-3-phosphate O-acyltransferase 1
5. Water + PA(10:0/18:0) => DG(10:0/18:0/0:0) + Phosphate; catalysed by Lipin 2
6. Lauroyl-CoA + DG(10:0/18:0/0:0) => Coenzyme A + TG(10:0/18:0/12:0); catalysed by Diacylglycerol O-acyltransferase (Dgat1)

Linked pathways:
Glycolysis via Dihydroxyacetone phosphate

Proteins:
Glycerol-3-phosphate dehydrogenase [NAD(+)] (Gpd1l, D3ZAP9); Glycerol-3-phosphate acyltransferase 2, mitochondrial (Gpat2, D3ZI76); 1-acylglycerol-3-phosphate O-acyltransferase 1; Lipin 2; Diacylglycerol O-acyltransferase 1 (Dgat1, Q9ERM3)

Metabolites:
Coenzyme A; DG(10:0/18:0/0:0); Decanoyl-CoA; Dihydroxyacetone phosphate; Glycerol 3-phosphate; Hydrogen Ion; LPA(10:0/0:0); Lauroyl-CoA; NAD; NADH; PA(10:0/18:0); Phosphate; Stearoyl-CoA; TG(10:0/18:0/12:0); Water